One subsystem of KpSC_pan_metabolic_model_v2 (lazzarigioele/paper_gempipe), a genome-scale metabolic model of Klebsiella pneumoniae subsp. pneumoniae MGH 78578: 228 reactions and 361 genes (part 1 of 2).
The model file names no subsystems; reactions are grouped by the subsystem or pathway that their identifiers have in BiGG, VMH, KEGG or MetaCyc, so a group may be only a fragment of its pathway.

1. S-Propane-1,2-diol facilitated transport
   (S)-Propane-1,2-diol [extracellular space] <=> (S)-Propane-1,2-diol [cytosol]
   Genes: pduF [KPN_03202] or 16703_5_22_02272

2. Propanediol dehydratase, EC 4.2.1.28
   (S)-Propane-1,2-diol => H2O + Propanal  (cytosol)
   Genes: (dhaB3 [KPN_03487] and dhaB2 [KPN_03488] and dhaB1 [KPN_03489]) or (pduD [KPN_03206] and pduC [KPN_03205] and (pduE [KPN_03207] or 16703_5_22_02277))

3. Aldehyde dehydrogenase (propanal, NADP)
   H2O + NADP+ + Propanal => 2 H+ + NADPH + Propionate (n-C3:0)  (cytosol)
   Genes: aldB [KPN_02991]

4. Propionate kinase, EC 2.7.2.15
   ADP + Propanoyl phosphate <=> ATP + Propionate (n-C3:0)  (cytosol)
   Genes: pduW [KPN_03222] or otsB [KPN_02393] or tdcD [KPN_02293] or ackA [KPN_02687] or K_quasi_quasi_01A030T_00921

5. Acetate-CoA ligase (ADP-forming), EC 6.2.1.13
   ATP + CoA + Propionate (n-C3:0) => ADP + Phosphate + Propanoyl-CoA  (cytosol)
   Genes: acs [KPN_04478] or Klebsiella_pneumoniae_INF079_05200

6. Phosphate acetyltransferase, EC 2.3.1.8, 2.3.1.222
   Phosphate + Propanoyl-CoA => CoA + Propanoyl phosphate  (cytosol)
   Genes: pta [KPN_02688]

7. Propanoyl-CoA:NADP+ 2-oxidoreductase, EC 1.3.1.-, 1.3.1.84
   NADP+ + Propanoyl-CoA <=> H+ + NADPH + Propenoyl-CoA  (cytosol)
   Genes: KPN_02441

8. 2-dehydro-D-gluconate reductase (NADH)
   2-Dehydro-D-gluconate + H+ + NADH => D-Gluconate + NAD+  (cytosol)
   Genes: tkrA [KPN_03915]

9. Gluconokinase, EC 2.7.1.12
   ATP + D-Gluconate => 6-Phospho-D-gluconate + ADP + H+  (cytosol)
   Genes: gntK [KPN_03801] or K_quasivariicola_08A119_04325

10. 5-keto-D-gluconate 5-reductase
   D-Gluconate + NAD+ <=> 5-Dehydro-D-gluconate + H+ + NADH  (cytosol)
   Genes: HMPHIOOD_04334

11. 5-dehydro-D-gluconate reductase, EC 1.1.1.69
   5-Dehydro-D-gluconate + H+ + NADPH => D-Gluconate + NADP+  (cytosol)
   Genes: HMPHIOOD_04334 or ICMGGLHG_01647

12. L-indonate 5-dehydrogenase (NADP), EC 1.1.1.264
   5-Dehydro-D-gluconate + H+ + NADPH => L-Idonate + NADP+  (cytosol)
   Genes: Klebsiella_pneumoniae_INF242_01138

13. 2-dehydro-D-gluconate reductase (NADPH), EC 1.1.1.215
   2-Dehydro-D-gluconate + H+ + NADPH => D-Gluconate + NADP+  (cytosol)
   Genes: tkrA [KPN_03915]

14. 2-Inosose dehydratase, EC 4.2.1.44
   2-Inosose => D-2,3-Diketo 4-deoxy-epi-inositol + H2O  (cytosol)
   Genes: KPN_04677 or KPN_00504 or 16703_5_14_01998 or 16703_7_86_05344 or KPN_01796

15. 3-hydroxycinnamate hydroxylase, EC 1.14.13.127
   3-hydroxycinnamic acid + H+ + NADH + O2 => 2,3-dihydroxicinnamic acid + H2O + NAD+  (cytosol)
   Genes: mhpA [KPN_02122]

16. 2,3-dihydroxycinnamate 1,2-dioxygenase, EC 1.13.11.16
   2,3-dihydroxicinnamic acid + O2 => H+ + 2-hydroxy-6-ketononatrienedioate  (cytosol)
   Genes: mhpB [KPN_02121] or 16703_7_37_05650

17. 2-hydroxy-6-ketononotrienedioate hydrolase, EC 3.7.1.14
   H2O + 2-hydroxy-6-ketononatrienedioate => Fumarate + H+ + 2-Oxopent-4-enoate  (cytosol)
   Genes: mhpC [KPN_02120]

18. 2-oxopent-4-enoate hydratase, EC 4.2.1.80
   H2O + 2-Oxopent-4-enoate => 4-Hydroxy-2-oxopentanoate  (cytosol)
   Genes: mhpD [KPN_02119] or Klebsiella_pneumoniae_INF161_04890

19. 4-hydroxy-2-oxopentanoate aldolase, EC 4.1.3.39, 4.1.2.n4
   4-Hydroxy-2-oxopentanoate => Acetaldehyde + Pyruvate  (cytosol)
   Genes: mhpE [KPN_02117]

20. Aldehyde dehydrogenase (acetaldehyde, NAD), EC 1.2.1.3, 1.2.1.5
   Acetaldehyde + H2O + NAD+ => Acetate + 2 H+ + NADH  (cytosol)
   Genes: KPN_01018 or 16852_1_74_04792

21. Aldehyde dehydrogenase (acetaldehyde, NADP), EC 1.2.1.4, 1.2.1.-, 1.2.1.5
   Acetaldehyde + H2O + NADP+ => Acetate + 2 H+ + NADPH  (cytosol)
   Genes: aldB [KPN_02991]

22. 2-dehydro-3-deoxy-6-phosphogalactonate aldolase, EC 4.1.2.21, 4.1.2.55
   2-Dehydro-3-deoxy-D-galactonate 6-phosphate <=> Glyceraldehyde 3-phosphate + Pyruvate  (cytosol)
   Genes: dgoA [KPN_04096] or K_quasi_quasi_U41_04520

23. Tagatose-bisphosphate aldolase, EC 4.1.2.40
   D-Tagatose 1,6-biphosphate <=> Dihydroxyacetone phosphate + Glyceraldehyde 3-phosphate  (cytosol)
   Genes: (gatZ [KPN_03547] and gatY [KPN_03543]) or (Klebsiella_pneumoniae_INF151_05608 and Klebsiella_pneumoniae_INF151_05615)

24. L-fuculose 1-phosphate aldolase, EC 4.1.2.17
   L-Fuculose 1-phosphate <=> Dihydroxyacetone phosphate + L-Lactaldehyde  (cytosol)
   Genes: fucA [KPN_03151] or ygbL [KPN_01603] or 16703_7_20_03356

25. Glycerol-3-phosphate dehydrogenase (NADP), EC 1.1.1.94
   Glycerol 3-phosphate + NADP+ <=> Dihydroxyacetone phosphate + H+ + NADPH  (cytosol)
   Genes: gpsA [KPN_03952]

26. Rhamnulose-1-phosphate aldolase, EC 4.1.2.19
   L-Rhamnulose 1-phosphate <=> Dihydroxyacetone phosphate + L-Lactaldehyde  (cytosol)
   Genes: rhaD [KPN_04211]

27. Alkaline phosphatase, EC 3.1.3.2, 3.1.3.1
   Dihydroxyacetone phosphate + H2O => Dihydroxyacetone + Phosphate  (cytosol)
   Genes: yqaB [KPN_03021]

28. Dihydroxyacetone phosphotransferase, EC 2.7.1.121
   Dihydroxyacetone + Phosphoenolpyruvate => Dihydroxyacetone phosphate + Pyruvate  (cytosol)
   Genes: (dhaL [KPN_03496] or 16703_5_51_05258 or Klebsiella_pneumoniae_INF008_00122) and (dhaK [KPN_03495] or 16703_5_51_05262 or 16703_5_51_05257 or Klebsiella_pneumoniae_INF008_00123) and ptsI [KPN_02763] and dhaM [KPN_03497] and ptsH [KPN_02762]

29. 2-keto-3-deoxy-L-rhamnonate aldolase
   2-dehydro-3-deoxy-L-rhamnonate <=> L-Lactaldehyde + Pyruvate  (cytosol)
   Genes: KPN_02650

30. Lactaldehyde dehydrogenase, EC 1.2.1.22
   H2O + L-Lactaldehyde + NAD+ => 2 H+ + L-Lactate + NADH  (cytosol)
   Genes: aldA [KPN_01501]

31. Lacaldehyde reductase (S-propane-1,2-diol forming), EC 1.1.1.77
   H+ + L-Lactaldehyde + NADH => (S)-Propane-1,2-diol + NAD+  (cytosol)
   Genes: fucO [KPN_03150] or 16870_7_51_01432

32. Lacaldehyde reductase (S-propane-1,2-diol forming)
   H+ + L-Lactaldehyde + NADPH => (S)-Propane-1,2-diol + NADP+  (cytosol)
   Genes: K_quasi_quasi_SB98_00080

33. Glyceraldehyde-3-phosphate phosphatase
   Glyceraldehyde 3-phosphate + H2O => D-Glyceraldehyde + Phosphate  (cytosol)
   Genes: KPN_01241

34. Alcohol dehydrogenase (glycerol), EC 1.1.1.72, 1.1.1.21
   D-Glyceraldehyde + H+ + NADH <=> Glycerol + NAD+  (cytosol)
   Genes: KPN_01952

35. Glycerol dehydrogenase, EC 1.1.1.6
   Glycerol + NAD+ => Dihydroxyacetone + H+ + NADH  (cytosol)
   Genes: dhaD [KPN_03494] or gldA [KPN_04241]

36. Glycerol kinase, EC 2.7.1.30
   ATP + Glycerol => ADP + Glycerol 3-phosphate + H+  (cytosol)
   Genes: glpK [KPN_04011] or 16870_7_59_04917 or 16870_8_59_03693 or KPN_00591

37. Glycerol-3-phosphatase, EC 3.1.3.2, 3.1.3.21
   Glycerol 3-phosphate + H2O => Glycerol + Phosphate  (cytosol)
   Genes: ybiV [KPN_00856]

38. 3-(3-hydroxy-phenyl)propionate hydroxylase, EC 1.14.13.127
   3-(3-hydroxy-phenyl)propionate + H+ + NADH + O2 => 3-(2,3-Dihydroxyphenyl)propanoate + H2O + NAD+  (cytosol)
   Genes: mhpA [KPN_02122]

39. 2,3-dihydroxypheylpropionate 1,2-dioxygenase, EC 1.13.11.16
   3-(2,3-Dihydroxyphenyl)propanoate + O2 => H+ + 2-Hydroxy-6-oxonona-2,4-diene-1,9-dioate  (cytosol)
   Genes: mhpB [KPN_02121] or 16703_7_37_05650

40. 2-hydroxy-6-ketonona-2,4-dienedioic acid hydrolase, EC 3.7.1.14
   H2O + 2-Hydroxy-6-oxonona-2,4-diene-1,9-dioate => H+ + 2-Oxopent-4-enoate + Succinate  (cytosol)
   Genes: mhpC [KPN_02120]

41. Arabinose-5-phosphate isomerase, EC 5.3.1.13
   D-Ribulose 5-phosphate <=> D-Arabinose 5-phosphate  (cytosol)
   Genes: gutQ [KPN_03043] or yrbH [KPN_03607] or K_pneumoniae_SB611_04672

42. Alpha-amylase
   1,4-alpha-D-glucan => Maltohexaose  (cytosol)
   Genes: amyA [KPN_02419]

43. Amylomaltase (maltohexaose), EC 2.4.1.25
   Maltose + Maltohexaose => D-Glucose + Maltoheptaose  (cytosol)
   Genes: malQ [KPN_03786]

44. D-glucose O-acetyltransferase, EC 2.3.1.79
   Acetyl-CoA + D-Glucose <=> 6-Acetyl-D-glucose + CoA  (cytosol)
   Genes: maa [KPN_00440]

45. Xylose isomerase, EC 5.3.1.5
   D-Glucose <=> D-Fructose  (cytosol)
   Genes: xylA [KPN_03929]

46. Hexokinase (D-fructose:ATP), EC 2.7.1.1, 2.7.1.4
   ATP + D-Fructose => ADP + D-Fructose 6-phosphate + H+  (cytosol)
   Genes: yajF [KPN_00337] or KPN_00516 or K_pneumoniae_SB611_05105 or Klebsiella_pneumoniae_INF334_04990

47. Allulose 6-phosphate epimerase, EC 5.1.3.-
   Allulose 6-phosphate <=> D-Fructose 6-phosphate  (cytosol)
   Genes: KPN_01700 or KPN_01744

48. D-fructose 6-phosphate phosphatase
   D-Fructose 6-phosphate + H2O => D-Fructose + Phosphate  (cytosol)
   Genes: ybiV [KPN_00856]

49. Mannitol-1-phosphate 5-dehydrogenase, EC 1.1.1.17
   D-Mannitol 1-phosphate + NAD+ <=> D-Fructose 6-phosphate + H+ + NADH  (cytosol)
   Genes: mtlD [KPN_03943] or 16870_7_51_01436 or Klebsiella_pneumoniae_INF008_00121

50. Mannose-6-phosphate isomerase, EC 5.3.1.8
   D-Mannose 6-phosphate <=> D-Fructose 6-phosphate  (cytosol)
   Genes: manA [KPN_01515] or 16703_7_37_05630

51. Sorbitol-6-phosphate dehydrogenase, EC 1.1.1.140
   NAD+ + D-Sorbitol 6-phosphate <=> D-Fructose 6-phosphate + H+ + NADH  (cytosol)
   Genes: srlD [KPN_03040] or Klebsiella_pneumoniae_INF008_00116 or KPN_04407

52. Cellobiose hydrolase, EC 3.2.1.86
   Cellobiose 6 phosphate + H2O <=> D-Glucose 6-phosphate + D-Glucose  (cytosol)
   Genes: KPN_02822 or 16870_8_26_05197 or KPN_02577 or 16870_8_26_03859 or Klebsiella_pneumoniae_KSB1_6F_04981 or KPN_03052 or AUSMDU00003500_S10_L001_04837 or Klebsiella_pneumoniae_INF358_03913 or Klebsiella_variicola_INF336_02320 or AH0360_C4PNMANXX_GTAGAGGA-AAGGAGTA_L006_04939 or bglA [KPN_03330] or AH0360_C4PNMANXX_GTAGAGGA-AAGGAGTA_L006_04975 or Klebsiella_pneumoniae_INF350_02470 or 16703_5_40_00918 or KPN_01961 or KPN_00847 or 16703_7_12_04888 or KPN_03249

53. Phosphoglucomutase, EC 5.4.2.2, 5.4.2.8, 5.4.2.5
   D-Glucose 1-phosphate <=> D-Glucose 6-phosphate  (cytosol)
   Genes: yqaB [KPN_03021] or pgm [KPN_00711]

54. Alpha,alpha-trehalose-phosphate synthase (UDP-forming), EC 2.4.1.15
   D-Glucose 6-phosphate + UDPglucose => H+ + Alpha,alpha'-Trehalose 6-phosphate + UDP  (cytosol)
   Genes: otsA [KPN_02392]

55. Trehalose-6-phosphate hydrolase, EC 3.2.1.93, 3.2.1.122
   H2O + Alpha,alpha'-Trehalose 6-phosphate => D-Glucose 6-phosphate + D-Glucose  (cytosol)
   Genes: treC [KPN_04651]

56. Fructoselysine phosphate deglycase
   Fructoselysine Phosphate + H2O <=> D-Glucose 6-phosphate + L-Lysine  (cytosol)
   Genes: 16703_7_53_04695 or Klebsiella_pneumoniae_KSB2_9B_04447 or K_quasi_simil_12A476_05028 or KPN_00547 or Klebsiella_pneumoniae_INF231_05138

57. Trehalose-phosphatase, EC 3.1.3.12
   H2O + Alpha,alpha'-Trehalose 6-phosphate => Phosphate + Trehalose  (cytosol)
   Genes: otsB [KPN_02393] or tdcD [KPN_02293]

58. Alpha,alpha-trehalase, EC 3.2.1.28
   H2O + Trehalose => 2 D-Glucose  (cytosol)
   Genes: treF [KPN_03869]

59. Maltose trehalose isomerase, EC 5.4.99.16
   Trehalose <=> Maltose  (cytosol)
   Genes: KPN_01838

60. Amylomaltase (maltotriose), EC 2.4.1.25
   Maltose + Maltotriose => D-Glucose + Maltotetraose  (cytosol)
   Genes: malQ [KPN_03786]

61. Amylomaltase (maltotetraose), EC 2.4.1.25
   Maltose + Maltotetraose => D-Glucose + Maltopentaose  (cytosol)
   Genes: malQ [KPN_03786]

62. Amylomaltase (maltopentaose), EC 2.4.1.25
   Maltose + Maltopentaose => D-Glucose + Maltohexaose  (cytosol)
   Genes: malQ [KPN_03786]

63. Maltodextrin glucosidase (maltohexaose), EC 3.2.1.20
   H2O + Maltohexaose => D-Glucose + Maltopentaose  (cytosol)
   Genes: KPN_00852 or malZ [KPN_00344] or 16870_8_44_05056

64. Maltodextrin glucosidase (maltopentaose), EC 3.2.1.20, 3.2.1.74
   H2O + Maltopentaose => D-Glucose + Maltotetraose  (cytosol)
   Genes: KPN_00852 or malZ [KPN_00344] or 16870_8_44_05056

65. Maltodextrin glucosidase (maltotetraose)
   H2O + Maltotetraose => D-Glucose + Maltotriose  (cytosol)
   Genes: KPN_00852 or malZ [KPN_00344] or 16870_8_44_05056

66. Maltodextrin glucosidase (maltotriose), EC 3.2.1.20
   H2O + Maltotriose => D-Glucose + Maltose  (cytosol)
   Genes: KPN_00852 or malZ [KPN_00344] or 16870_8_44_05056

67. Maltose O-acetyltransferase, EC 2.3.1.79
   Acetyl-CoA + Maltose <=> Acetyl-maltose + CoA  (cytosol)
   Genes: maa [KPN_00440]

68. Maltodextrin phosphorylase (maltopentaose), EC 2.4.1.1
   Maltopentaose + Phosphate <=> D-Glucose 1-phosphate + Maltotetraose  (cytosol)
   Genes: malP [KPN_03787]

69. Maltodextrin phosphorylase (maltohexaose), EC 2.4.1.1
   Maltohexaose + Phosphate <=> D-Glucose 1-phosphate + Maltopentaose  (cytosol)
   Genes: malP [KPN_03787]

70. Maltodextrin phosphorylase (maltoheptaose), EC 2.4.1.1
   Maltoheptaose + Phosphate <=> D-Glucose 1-phosphate + Maltohexaose  (cytosol)
   Genes: malP [KPN_03787]

71. UDPglucose--hexose-1-phosphate uridylyltransferase, EC 2.7.7.12
   Alpha-D-Galactose 1-phosphate + UDPglucose <=> D-Glucose 1-phosphate + UDPgalactose  (cytosol)
   Genes: galT [KPN_00772]

72. UDPglucose 4-epimerase, EC 5.1.3.2
   UDPglucose <=> UDPgalactose  (cytosol)
   Genes: galE [KPN_00773]

73. Maltodextrin glucosidase (maltoheptaose), EC 3.2.1.20
   H2O + Maltoheptaose => D-Glucose + Maltohexaose  (cytosol)
   Genes: KPN_00852 or malZ [KPN_00344] or 16870_8_44_05056

74. Alpha-amylase (periplasm)
   1,4-alpha-D-glucan => Maltohexaose  (periplasm)
   Genes: malS [KPN_03935]

75. Arbutin 6-phosphate glucohydrolase, EC 3.2.1.86
   Arbutin 6-phosphate + H2O => D-Glucose 6-phosphate + Hydroquinone  (cytosol)
   Genes: bglA [KPN_03330]

76. Adenosine hydrolase, EC 3.2.2.8, 3.2.2.7, 3.2.2.1
   Adenosine + H2O => Adenine + D-Ribose  (cytosol)
   Genes: rihC [KPN_00025] or 16703_7_80_04950 or KPN_01912 or 16703_7_80_04976

77. Ribokinase, EC 2.7.1.15
   ATP + D-Ribose => ADP + H+ + Alpha-D-Ribose 5-phosphate  (cytosol)
   Genes: rbsK [KPN_04157] or KPN_01729

78. Phosphopentomutase, EC 5.4.2.7, 5.4.2.2
   Alpha-D-Ribose 1-phosphate <=> Alpha-D-Ribose 5-phosphate  (cytosol)
   Genes: deoB [KPN_04839] or pgm [KPN_00711]

79. Ribose 5-phosphate phosphatase
   H2O + Alpha-D-Ribose 5-phosphate => Phosphate + D-Ribose  (cytosol)
   Genes: ybiV [KPN_00856]

80. Aldehyde dehydrogenase (phenylacetaldehyde, NAD), EC 1.2.1.5, 1.2.1.39
   H2O + NAD+ + Phenylacetaldehyde => 2 H+ + NADH + Phenylacetic acid  (cytosol)
   Genes: feaB [KPN_01455] or 16852_1_74_04792

81. Phenylacetate-CoA ligase, EC 6.2.1.30
   ATP + CoA + Phenylacetic acid => AMP + Phenylacetyl-CoA + Diphosphate  (cytosol)
   Genes: paaK [KPN_01479] or 16870_8_44_04984

82. Ring 1,2-phenylacetyl-CoA epoxidase (NADPH)
   H+ + NADPH + O2 + Phenylacetyl-CoA => H2O + NADP+ + Ring 1,2-epoxyphenylacetyl-CoA  (cytosol)
   Genes: paaD [KPN_01472] and paaA [KPN_01469] and paaE [KPN_01473] and paaB [KPN_01470] and paaC [KPN_01471]

83. Ring 1,2-epoxyphenylacetyl-CoA isomerase (oxepin-CoA forming)
   Ring 1,2-epoxyphenylacetyl-CoA <=> 2-oxepin-2(3H)-ylideneacetyl-CoA  (cytosol)
   Genes: paaG [KPN_01475]

84. Oxepin-CoA hydrolase/ 3-oxo-5 6-dehydrosuberyl-CoA semialdehyde dehydrogenase (NADP+)
   2-oxepin-2(3H)-ylideneacetyl-CoA + 2 H2O + NADP+ => 3-oxo-5,6-dehydrosuberyl-CoA + 2 H+ + NADPH  (cytosol)
   Genes: paaZ [KPN_01468]

85. 3-oxo-5,6-dehydrosuberyl-CoA thiolase, EC 2.3.1.223
   3-oxo-5,6-dehydrosuberyl-CoA + CoA => 2,3-dehydroadipyl-CoA + Acetyl-CoA  (cytosol)
   Genes: paaJ [KPN_01478] and paaG [KPN_01475]

86. 2,3-dehydroadipyl-CoA hydratase, EC 4.2.1.17
   2,3-dehydroadipyl-CoA + H2O <=> (3S)-3-Hydroxyadipyl-CoA  (cytosol)
   Genes: paaF [KPN_01474]

87. 3-hydroxyadipyl-CoA dehydrogenase (NAD+), EC 1.1.1.35, 1.1.1.157
   (3S)-3-Hydroxyadipyl-CoA + NAD+ <=> H+ + NADH + 3-Oxoadipyl-CoA  (cytosol)
   Genes: paaH [KPN_01476] or yfcX [KPN_02723] or fadB [KPN_04340]

88. Acetyl-CoA:butyrate-CoA transferase, EC 2.8.3.8
   Acetyl-CoA + Butyrate (n-C4:0) => Acetate + Butanoyl-CoA  (cytosol)
   Genes: (KPN_02054 and KPN_01538) or (K_africana_200023T_02421 and K_africana_200023T_02422) or (Klebsiella_pneumoniae_kppr1.contigset_00309 and Klebsiella_pneumoniae_KSB2_1C_01466)

89. Acetyl-CoA:hexanoate-CoA transferase, EC 2.8.3.8
   Acetyl-CoA + Hexanoate (n-C6:0) => Acetate + Hexanoyl-CoA (n-C6:0CoA)  (cytosol)
   Genes: KPN_02054 and KPN_01538

90. Acetyl-CoA:acetoacetyl-CoA transferase, EC 2.8.3.9, 2.8.3.8
   Acetoacetate + Acetyl-CoA => Acetoacetyl-CoA + Acetate  (cytosol)
   Genes: (Klebsiella_pneumoniae_KSB2_1C_01466 or K_africana_200023T_02422) and (Klebsiella_pneumoniae_kppr1.contigset_00309 or K_africana_200023T_02421)

91. Phenylacetyl-CoA thioesterase
   H2O + Phenylacetyl-CoA => CoA + H+ + Phenylacetic acid  (cytosol)
   Genes: KPN_01477

92. Allose 6-phosphate isomerase, EC 5.3.1.6
   D-Allose 6-phosphate <=> Allulose 6-phosphate  (cytosol)
   Genes: KPN_01125 or 16703_7_86_05226

93. Allantoate amidohydrolase, EC 3.5.3.9
   Allantoate + 2 H2O + 2 H+ => CO2 + 2 Ammonium + (-)-Ureidoglycolate  (cytosol)
   Genes: KPN_01761

94. Ureidoglycolate dehydrogenase, EC 1.1.1.154, 1.1.1.350
   NAD+ + (-)-Ureidoglycolate => H+ + NADH + Oxalureate  (cytosol)
   Genes: 16703_5_22_01687

95. Altronate hydrolase, EC 4.2.1.7
   D-Altronate => 2-Dehydro-3-deoxy-D-gluconate + H2O  (cytosol)
   Genes: uxaA [KPN_03519]

96. 2-dehydro-3-deoxygluconokinase, EC 2.7.1.45, 2.7.1.178
   2-Dehydro-3-deoxy-D-gluconate + ATP => 2-Dehydro-3-deoxy-D-gluconate 6-phosphate + ADP + H+  (cytosol)
   Genes: kdgK [KPN_03876] or KPN_03913 or K_quasivariicola_08A119_04985

97. L-arabinose isomerase, EC 5.3.1.4, 5.3.1.5
   L-Arabinose <=> L-Ribulose  (cytosol)
   Genes: araA [KPN_00061]

98. L-ribulokinase (L-ribulose), EC 2.7.1.16
   ATP + L-Ribulose => ADP + H+ + L-Ribulose 5-phosphate  (cytosol)
   Genes: araB [KPN_00062]

99. L-ribulose-phosphate 4-epimerase, EC 5.1.3.4
   L-Ribulose 5-phosphate <=> D-Xylulose 5-phosphate  (cytosol)
   Genes: sgaE [KPN_04591] or araD [KPN_00060] or 18090_3_26_02897

100. L-ascorbate 6-phosphate lactonase, EC 3.1.1.-
   L-ascorbate-6-phosphate + H2O => 3-keto-L-gulonate-6-phosphate + H+  (cytosol)
   Genes: yjfR [KPN_04585] or Klebsiella_pneumoniae_KSB1_6G_05580

101. 3-keto-L-gulonate 6-phosphate decarboxylase, EC 4.1.1.85
   3-keto-L-gulonate-6-phosphate + H+ => CO2 + L-Xylulose 5-phosphate  (cytosol)
   Genes: sgaH [KPN_04589] or 18090_3_26_02895

102. L-xylulose 5-phosphate 3-epimerase, EC 5.-.-.-, 5.1.3.22
   L-Xylulose 5-phosphate => L-Ribulose 5-phosphate  (cytosol)
   Genes: sgaU [KPN_04590] or 18090_3_26_02896

103. Cytidine hydrolase, EC 3.2.2.3, 3.2.2.8
   Cytidine + H2O => Cytosine + D-Ribose  (cytosol)
   Genes: rihC [KPN_00025] or KPN_01912

104. 2-Deoxy-5-Keto-D-gluconate kinase, EC 2.7.1.92
   ATP + 2-Deoxy-5-keto-D-gluconic acid => ADP + 2-Deoxy-5-keto-D-gluconic acid 6-phosphate + H+  (cytosol)
   Genes: KPN_04673 or 16870_7_82_02744

105. 2-Deoxy-5-keto-D-gluconate 6-phosphate aldolase, EC 4.1.2.29
   2-Deoxy-5-keto-D-gluconic acid 6-phosphate => Dihydroxyacetone phosphate + Malonate semialdehyde  (cytosol)

106. 2,3-diaminopropionate amonnia lyase, EC 4.3.1.15
   2,3-diaminopropionate + H2O => 2 Ammonium + Pyruvate  (cytosol)
   Genes: KPN_00963 or Klebsiella_variicola_INF022_05301

107. 2,5-diketo-D-gluconate reductase
   2,5-diketo-D-gluconate + H+ + NADPH => 2-Dehydro-L-gulonate + NADP+  (cytosol)
   Genes: dkgB [KPN_00221] or dkgA [KPN_03432] or Klebsiella_pneumoniae_kppr1.contigset_04623 or Klebsiella_pneumoniae_INF354_03719 or KPN_01315 or 16780_6_22_05037

108. 2-dehydro-L-gulonate reductase (NADH)
   2-Dehydro-L-gulonate + H+ + NADH => L-Idonate + NAD+  (cytosol)
   Genes: tkrA [KPN_03915]

109. 2-dehydro-L-gulonate reductase (NADPH)
   2-Dehydro-L-gulonate + H+ + NADPH => L-Idonate + NADP+  (cytosol)
   Genes: tkrA [KPN_03915]

110. 2-Dehydro-L-gulonate reductase to gluconate (NADH)
   2-Dehydro-L-gulonate + H+ + NADH => D-Gluconate + NAD+  (cytosol)
   Genes: tkrA [KPN_03915]

111. 2-Dehydro-L-gulonate reductase to gluconate (NADPH)
   2-Dehydro-L-gulonate + H+ + NADPH => D-Gluconate + NADP+  (cytosol)
   Genes: tkrA [KPN_03915]

112. 2,5-diketo-D-gluconate reductase (NADH)
   2,5-diketo-D-gluconate + H+ + NADH => 5-Dehydro-D-gluconate + NAD+  (cytosol)
   Genes: tkrA [KPN_03915]

113. 2,5-diketo-D-gluconate reductase (NADPH), EC 1.1.1.215
   2,5-diketo-D-gluconate + H+ + NADPH => 5-Dehydro-D-gluconate + NADP+  (cytosol)
   Genes: tkrA [KPN_03915]

114. L-fucose isomerase, EC 5.3.1.3
   L-Fucose <=> L-fuculose  (cytosol)
   Genes: fucI [KPN_03153] or 16870_7_66_00948

115. L-fuculokinase, EC 2.7.1.51
   ATP + L-fuculose => ADP + L-Fuculose 1-phosphate + H+  (cytosol)
   Genes: fucK [KPN_03154] or 16703_5_41_00349

Subsystem: Alternate Carbon Metabolism